Path2Models BMID000000140469: Atrazine degradation
Organism: Synechocystis sp. PCC 6803
1 reaction and 6 genes.
The model assigns no subsystems; reactions are grouped by the KEGG pathway of their KEGG reaction, so a group may be only a fragment of its pathway. Arrows are two-way because the pipeline did not curate directions.

1. Urea amidohydrolase, EC 3.5.1.5
   2 H(+) + urea + H2O <-> CO(2) + 2 NH4(+)  (intracellular)
   Genes: sll0420 or sll1750 or slr1256 or MetaCyc_GJOT_513_MONOMER or MetaCyc_GJOT_1289_MONOMER or MetaCyc_GJOT_1938_MONOMER

Genes: sll0420, sll1750, slr1256, MetaCyc_GJOT_513_MONOMER, MetaCyc_GJOT_1289_MONOMER, MetaCyc_GJOT_1938_MONOMER